One subsystem of AGORA2 Escherichia coli P0305260 15, a genome-scale metabolic model of Escherichia coli P0305260 15, version 2.01: 36 reactions and 22 genes.

reaction | equation | compartment | EC | gene rule | PMID
Ethanolamine ammonia-lyase | Ethanolamine -> Acetaldehyde + Ammonium | cytosol | 4.3.1.7 | ECP030526015_RS13300 or ECP030526015_RS13295 | -
glucosamine-1-phosphate N-acetyltransferase | Acetyl-CoA + D-Glucosamine 1-phosphate -> N-Acetyl-D-glucosamine 1-phosphate + CoA + H+ | cytosol | 2.3.1.157 | 1116088.3.4004_5_4.peg | -
glutamine synthetase (uaaAgld) | ATP + Ammonium + Undecaprenyl-diphospho-N-acetylmuramoyl-(N-acetylglucosamine)-L-alanyl-D-glutamyl-L-lysyl-D-alanyl-D-alanine -> ADP + H+ + phosphate + Undecaprenyl-diphospho-N-acetylmuramoyl-(N-acetylglucosamine)-L-alanyl-D-glutaminyl-L-lysyl-D-alanyl-D-alanine | cytosol | 6.3.1.2 | ECP030526015_RS21025 | -
3-hydroxybutyryl-CoA dehydrogenase | 3-hydroxyadipyl-CoA + NAD+ -> 2 H+ + NADH + 3-Oxoadipyl-CoA | cytosol | 1.1.1.157 | - | -
Hexadecanoyl(palmitoyl)-glycerol-3-phosphate O-acyltransferase | Glycerol 3-phosphate + fa6coa,Iso-C16:0 CoA Isohexadecanoyl-CoA <-> 1-hexadecanoyl-sn-glycerol 3-phosphate + CoA | cytosol | - | ECP030526015_RS21810 or (ECP030526015_RS16615 and ECP030526015_RS06075) | -
phosphoglucosamine mutase | D-Glucosamine 1-phosphate <-> D-Glucosamine 6-phosphate | cytosol | 5.4.2.10 | 1116088.3.3369_3.peg | -
Stearoyl-glycerol-3-phosphate O-acyltransferase | Glycerol 3-phosphate + Stearoyl-CoA (n-C18:0CoA) -> 1-octadecanoyl-sn-glycerol 3-phosphate + CoA | cytosol | - | ECP030526015_RS21810 or (ECP030526015_RS06075 and ECP030526015_RS16615) | -
Tetradecanoyl-CoA(myristoyl)-glycerol-3-phosphate O-acyltransferase | Glycerol 3-phosphate + Tetradecanoyl-CoA (n-C14:0CoA) <-> 1-tetradecanoyl-sn-glycerol 3-phosphate + CoA | cytosol | - | ECP030526015_RS21810 or (ECP030526015_RS16615 and ECP030526015_RS06075) | -
dTDP-4-amino-4,6-dideoxy-D-glucose transaminase | dTDP-4-dehydro-6-deoxy-alpha-D-glucose(2-) + L-glutamate -> 2-Oxoglutarate + dTDP-4-amino-4,6-dideoxy-D-galactose | cytosol | 2.6.1.59 | ECP030526015_RS20650 | -
dTDP-4-amino-4,6-dideoxy-D-glucose acetyltransferase | Acetyl-CoA + dTDP-4-amino-4,6-dideoxy-D-galactose -> CoA + dTDP-4-acetamido-4,6-dideoxy-D-galactose + H+ | cytosol | 2.3.1.210 | ECP030526015_RS20645 | -
DTDP-4-Dehydrorhamnose 3, 5-Epimerase | dTDP-4-dehydro-6-deoxy-alpha-D-glucose(2-) -> dTDP-4-dehydro-6-deoxy-L-mannose(2-) | cytosol | 5.1.3.13 | - | -
myristoyl-lipoteichoic acid synthesis (n=24), linked, N-acetylglucosamine substituted | Myristoyllipoteichoic acid (n=24), linked, unsubstituted + 24 UDP-N-acetyl-alpha-D-glucosamine(2-) <-> 24 H+ + Myristoyllipoteichoic acid (n=24), linked, N-acetyl-D-glucosamine + 24 UDP | cytosol | 2.7.8.- | ECP030526015_RS20615 | -
palmitoyl-lipoteichoic acid synthesis (n=24), linked, N-acetylglucosamine substituted | Palmitoyllipoteichoic acid (n=24), linked, unsubstituted + 24 UDP-N-acetyl-alpha-D-glucosamine(2-) <-> 24 H+ + Palmitoyllipoteichoic acid (n=24), linked, N-acetyl-D-glucosamine + 24 UDP | cytosol | 2.7.8.- | ECP030526015_RS20615 | -
stearoyl-lipoteichoic acid synthesis (n=24), linked, N-acetylglucosamine substituted | Stearoyllipoteichoic acid (n=24), linked, unsubstituted + 24 UDP-N-acetyl-alpha-D-glucosamine(2-) <-> 24 H+ + Stearoyllipoteichoic acid (n=24), linked, N-acetyl-D-glucosamine + 24 UDP | cytosol | 2.7.8.- | ECP030526015_RS20615 | -
anteisopentadecanoyl-lipoteichoic acid synthesis (n=24), linked, N-acetylglucosamine substituted | Anteisopentadecanoyllipoteichoic acid (n=24), linked, unsubstituted + 24 UDP-N-acetyl-alpha-D-glucosamine(2-) <-> Anteisopentadecanoyllipoteichoic acid (n=24), linked, N-acetyl-D-glucosamine + 24 H+ + 24 UDP | cytosol | 2.7.8.- | ECP030526015_RS20615 | -
anteisoheptadecanoyl-lipoteichoic acid synthesis (n=24), linked, N-acetylglucosamine substituted | Anteisoheptadecanoyllipoteichoic acid (n=24), linked, unsubstituted + 24 UDP-N-acetyl-alpha-D-glucosamine(2-) <-> Anteisoheptadecanoyllipoteichoic acid (n=24), linked, N-acetyl-D-glucosamine + 24 H+ + 24 UDP | cytosol | 2.7.8.- | ECP030526015_RS20615 | -
isotetradecanoyl-lipoteichoic acid synthesis (n=24), linked, N-acetylglucosamine substituted | Isotetradecanoyllipoteichoic acid (n=24), linked, unsubstituted + 24 UDP-N-acetyl-alpha-D-glucosamine(2-) <-> 24 H+ + Isotetradecanoyllipoteichoic acid (n=24), linked, N-acetyl-D-glucosamine + 24 UDP | cytosol | 2.7.8.- | ECP030526015_RS20615 | -
isopentadecanoyl-lipoteichoic acid synthesis (n=24), linked, N-acetylglucosamine substituted | Isopentadecanoyllipoteichoic acid (n=24), linked, unsubstituted + 24 UDP-N-acetyl-alpha-D-glucosamine(2-) <-> 24 H+ + Isopentadecanoyllipoteichoic acid (n=24), linked, N-acetyl-D-glucosamine + 24 UDP | cytosol | 2.7.8.- | ECP030526015_RS20615 | -
isohexadecanoyl-lipoteichoic acid synthesis (n=24), linked, N-acetylglucosamine substituted | Isohexadecanoyllipoteichoic acid (n=24), linked, unsubstituted + 24 UDP-N-acetyl-alpha-D-glucosamine(2-) <-> 24 H+ + Isohexadecanoyllipoteichoic acid (n=24), linked, N-acetyl-D-glucosamine + 24 UDP | cytosol | 2.7.8.- | ECP030526015_RS20615 | -
isoheptadecanoyl-lipoteichoic acid synthesis (n=24), linked, N-acetylglucosamine substituted | Isoheptadecanoyllipoteichoic acid (n=24), linked, unsubstituted + 24 UDP-N-acetyl-alpha-D-glucosamine(2-) <-> 24 H+ + Isoheptadecanoyllipoteichoic acid (n=24), linked, N-acetyl-D-glucosamine + 24 UDP | cytosol | 2.7.8.- | ECP030526015_RS20615 | -
UDP-N-acetylenolpyruvoylglucosamine reductase | H+ + NADPH + UDP-N-acetyl-3-O-(1-carboxyvinyl)-D-glucosamine -> NADP+ + UDP-N-acetylmuramate | cytosol | 1.1.1.158 | ECP030526015_RS21590 | -
UDP-N-acetylmuramoyl-L-alanine synthetase | L-alanine + ATP + UDP-N-acetylmuramate -> ADP + H+ + phosphate + UDP-N-acetylmuramoyl-L-alanine | cytosol | 6.3.2.8 | ECP030526015_RS00405 | -
UDP-N-acetylmuramoyl-L-alanyl-D-glutamate synthetase | ATP + D-Glutamate + UDP-N-acetylmuramoyl-L-alanine -> ADP + H+ + phosphate + UDP-N-acetylmuramoyl-L-alanyl-D-glutamate | cytosol | 6.3.2.9 | ECP030526015_RS00390 | -
UDP-N-acetylmuramoyl-L-alanyl-D-glutamyl-meso-2,6-diaminopimelate synthetase | meso-2,6-Diaminoheptanedioate + ATP + UDP-N-acetylmuramoyl-L-alanyl-D-glutamate -> ADP + H+ + phosphate + UDP-N-acetylmuramoyl-L-alanyl-D-gamma-glutamyl-meso-2,6-diaminopimelate | cytosol | 6.3.2.13 | ECP030526015_RS00375 | -
UDP-N-acetylmuramoyl-L-alanyl-D-glutamyl-meso-2,6-diaminopimeloyl-D-alanyl-D-alanine synthetase | D-Alanyl-D-alanine + ATP + UDP-N-acetylmuramoyl-L-alanyl-D-gamma-glutamyl-meso-2,6-diaminopimelate -> ADP + H+ + phosphate + UDP-N-acetylmuramoyl-L-alanyl-D-glutamyl-meso-2,6-diaminopimeloyl-D-alanyl-D-alanine | cytosol | 6.3.2.15 | - | -
phospho-N-acetylmuramoyl-pentapeptide-transferase (meso-2,6-diaminopimelate) | Undecaprenyl phosphate + UDP-N-acetylmuramoyl-L-alanyl-D-glutamyl-meso-2,6-diaminopimeloyl-D-alanyl-D-alanine -> Undecaprenyl-diphospho-N-acetylmuramoyl-L-alanyl-D-glutamyl-meso-2,6-diaminopimeloyl-D-alanyl-D-alanine + UMP | cytosol | 2.7.8.13 | ECP030526015_RS00385 | -
UDP-N-acetylglucosamine-N-acetylmuramyl-(pentapeptide)pyrophosphoryl-undecaprenol N-acetylglucosamine transferase | UDP-N-acetyl-alpha-D-glucosamine(2-) + Undecaprenyl-diphospho-N-acetylmuramoyl-L-alanyl-D-glutamyl-meso-2,6-diaminopimeloyl-D-alanyl-D-alanine -> H+ + Undecaprenyl-diphospho-N-acetylmuramoyl-(N-acetylglucosamine)-L-ala-D-glu-meso-2,6-diaminopimeloyl-D-ala-D-ala + UDP | cytosol | 2.4.1.227 | ECP030526015_RS00400 | -
glutamine synthetase (uaagmda) | ATP + Ammonium + Undecaprenyl-diphospho-N-acetylmuramoyl-(N-acetylglucosamine)-L-ala-D-glu-meso-2,6-diaminopimeloyl-D-ala-D-ala -> ADP + H+ + phosphate + Undecaprenyl-diphospho-N-acetylmuramoyl-(N-acetylglucosamine)-L-alanyl-D-glutaminyl-meso-2,6-diaminopimeloyl-D-alanyl-D-alanine | cytosol | 6.3.1.2 | ECP030526015_RS21025 | -
Peptidoglycan subunit synthesis | Peptidoglycan polymer (n-1 subunits) + H+ + Undecaprenyl-diphospho-N-acetylmuramoyl-(N-acetylglucosamine)-L-ala-D-glu-meso-2,6-diaminopimeloyl-D-ala-D-ala -> Peptidoglycan polymer (n subunits) + CO2 + Undecaprenyl diphosphate | cytosol | - | ECP030526015_RS18430 or ECP030526015_RS00700 | -
undecaprenyl-diphosphatase | H2O + Undecaprenyl diphosphate -> H+ + phosphate + Undecaprenyl phosphate | cytosol | 3.6.1.27 | ECP030526015_RS16605 | -
UDP-N-acetylglucosamine:undecaprenylphosphate N-acetylglucosamine -1-phosphate transferase | UDP-N-acetyl-alpha-D-glucosamine(2-) + Undecaprenyl phosphate -> UMP + Undecaprenyl diphospho N-acetyl-glucosamine | cytosol | 2.7.8.33 | ECP030526015_RS20615 | -
phospho-N-acetylmuramoyl-pentapeptide-transferase (gamma-glutamate) | UDP-N-acetylmuramoyl-L-alanyl-gamma-D-glutamyl-L-lysyl-D-alanyl-D-alanine + Undecaprenyl phosphate -> Undecaprenyl-diphospho-N-acetylmuramoyl-L-alanyl-gamma-D-glutamyl-L-lysyl-D-alanyl-D-alanine + UMP | cytosol | 2.7.8.13 | ECP030526015_RS00385 | -
UDP-N-acetylglucosamine-N-acetylmuramyl-(pentapeptide)pyrophosphoryl-undecaprenol N-acetylglucosamine transferase | Undecaprenyl-diphospho-N-acetylmuramoyl-L-alanyl-gamma-D-glutamyl-L-lysyl-D-alanyl-D-alanine + UDP-N-acetyl-alpha-D-glucosamine(2-) -> H+ + Undecaprenyl-diphospho-N-acetylmuramoyl-(N-acetylglucosamine)-L-alanyl-gamma-D-glutamyl-L-lysyl-D-alanyl-D-alanine + UDP | cytosol | 2.4.1.227 | ECP030526015_RS00400 | -
glutamine synthetase (uaaGgla) | ATP + Ammonium + Undecaprenyl-diphospho-N-acetylmuramoyl-(N-acetylglucosamine)-L-alanyl-gamma-D-glutamyl-L-lysyl-D-alanyl-D-alanine -> ADP + H+ + phosphate + Undecaprenyl-diphospho-N-acetylmuramoyl-(N-acetylglucosamine)-L-alanyl-D-isoglutaminyl-L-lysyl-D-alanyl-D-alanine | cytosol | 6.3.1.2 | ECP030526015_RS21025 | -
Undecaprenyl diphosphate synthase | Farnesyl diphosphate + 8 Isopentenyl diphosphate -> 8 Diphosphate + Undecaprenyl diphosphate | cytosol | 2.5.1.31 | ECP030526015_RS00820 | -
URFGTT | 2-Octaprenyl-6-methoxy-1,4-benzoquinone + S-Adenosyl-L-methionine -> 2-Octaprenyl-3-methyl-6-methoxy-1,4-benzoquinone + S-Adenosyl-L-homocysteine + H+ | cytosol | 2.1.1.- | 1116088.3.4096_13.peg | -

Genes: ECP030526015_RS20615, ECP030526015_RS13300, ECP030526015_RS13295, 1116088.3.4004_5_4.peg, ECP030526015_RS21025, ECP030526015_RS21810, ECP030526015_RS16615, ECP030526015_RS06075, ECP030526015_RS00385, ECP030526015_RS18430, ECP030526015_RS00700, 1116088.3.3369_3.peg, ECP030526015_RS20645, ECP030526015_RS20650, ECP030526015_RS00375, ECP030526015_RS00400, ECP030526015_RS00390, ECP030526015_RS00405, ECP030526015_RS21590, ECP030526015_RS16605, ECP030526015_RS00820, 1116088.3.4096_13.peg

Subsystem: Cell wall biosynthesis